iCN718 strain model 470.1575: Reactions with no subsystem
Organism: Acinetobacter baumannii strain 470.1575
67 reactions and 29 genes.

- GTP C10H12N5O14P3 + H+ + D-Mannose 1-phosphate <-> GDP-D-mannose + Diphosphate in the cytosol. Mannose 1 phosphate guanylyltransferase (EC 2.7.7.13), no gene assigned.
- 2.794 DTDP-L-rhamnose + 0.265 GDP-D-mannose + 2.117 D-Glucose -> 2.794 DTDP C10H13N2O11P2 + 0.265 UDP C9H11N2O12P2 in the cytosol. EXOPOLYS, no gene assigned.
- ATP C10H12N5O13P3 + UMP C9H11N2O9P <-> ADP C10H12N5O10P2 + UDP C9H11N2O12P2 in the cytosol. UMP kinase (EC 2.7.4.14, 2.7.4.22, 2.7.4.4), encoded by ABAYE2062 or ABAYE1577.
- Hydroxypyruvate <-> 2-Hydroxy-3-oxopropanoate in the cytosol. Hydroxypyruvate isomerase (EC 5.3.1.22), encoded by ABAYE3188.
- L-Aspartate + H2O + O2 -> Hydrogen peroxide + Ammonium + Oxaloacetate in the cytosol. L-aspartate oxidase (EC 1.4.3.16, 1.4.3.2), encoded by ABAYE0935.
- Coproporphyrinogen III + 2 H+ + O2 -> 2 CO2 + 2 H2O + Protoporphyrinogen IX in the cytosol. Coproporphyrinogen oxidase (O2 required) (EC 1.3.3.3), encoded by ABAYE0378.
- Acetate [extracellular space] -> Acetate [cytosol]. Acetate transporter, no gene assigned.
- Phosphate [cytosol] -> Phosphate [extracellular space]. Inorganic phosphate exchange, diffusion, encoded by ABAYE2820.
- 4 Hydroxy 2 oxoglutarate C5H4O6 <-> Glyoxylate + Pyruvate in the cytosol. 2-dehydro-3-deoxy-phosphogluconate aldolase (EC 4.1.3.16, 4.1.3.42), encoded by ABAYE3280.
- Glyoxylate + H+ + NADH <-> Glycolate C2H3O3 + NAD+ in the cytosol. Glycolate dehydrogenase (NAD) (EC 1.1.1.26, 1.1.1.29, 1.1.1.79), no gene assigned.
- Glyoxylate + H+ + NADPH <-> Glycolate C2H3O3 + NADP+ in the cytosol. Glycolate dehydrogenase (NADP) (EC 1.1.1.79), no gene assigned.
- Methylisocitrate <-> Pyruvate + Succinate in the cytosol. Methylisocitrate lyase (EC 4.1.3.30), encoded by ABAYE3793.
- 2-(alpha-Hydroxyethyl)thiamine diphosphate + Pyruvate -> (S)-2-Acetolactate + Thiamine diphosphate in the cytosol. Acetolactate synthase (step 2), encoded by (ABAYE2836 or ABAYE3239 or ABAYE3240) or ABAYE1030 or ABAYE0157 or (ABAYE1947 and ABAYE1948).
- 2-(alpha-Hydroxyethyl)thiamine diphosphate <-> Acetaldehyde + Thiamine diphosphate in the cytosol. PDC, encoded by ABAYE1030.
- 5-l-glutamyl-peptide + Taurine C2H7NO3S -> 5-l-glutamyl-taurine + Peptide in the cytosol. GGTP1, encoded by ABAYE2905.
- 5-l-glutamyl-peptide + Se-methylselenocysteine -> Gamma-gamma-se-methylselenocysteine + Peptide in the cytosol. GGTP2, encoded by ABAYE2905.
- (R)-3-Hydroxybutyryl-CoA <-> Crotonoyl-CoA + H2O in the cytosol. (3R)-3-Hydroxybutanoyl-CoA hydro-lyase (EC 4.2.1.55), encoded by ABAYE2836 or ABAYE3239 or ABAYE3240.
- 2-Oxoglutarate + L-Valine <-> 3-Methyl-2-oxobutanoate + L-Glutamate in the cytosol. Valine transaminase (EC 2.6.1.42, 2.6.1.6), encoded by ABAYE0483.
- 0.488 L-Alanine + 0.281 L-Arginine + 0.229 L-Asparagine + 0.229 L-Aspartate + 40 ATP C10H12N5O13P3 + 0.087 L-Cysteine + 0.25 L-Glutamine + 0.25 L-Glutamate + 0.582 Glycine + 0.09 L-Histidine + 0.276 L-Isoleucine + 0.428 L-Leucine + 0.326 L-Lysine + 0.146 L-Methionine + 0.176 L-Phenylalanine + 0.21 L-Proline + 0.205 L-Serine + 0.241 L-Threonine + 0.054 L-Tryptophan + 0.131 L-Tyrosine + 0.402 L-Valine -> 40 ADP C10H12N5O10P2 + 40 Phosphate + protein in the cytosol. PROTEIN, no gene assigned.
- 5-Formyltetrahydrofolate + 2 H+ <-> H2O + 5,10-Methenyltetrahydrofolate in the cytosol. MTAM_1, no gene assigned.
- Sodium [extracellular space] <-> Sodium [cytosol]. Sodium transport (uniport), no gene assigned.
- O2 [extracellular space] <-> O2 [cytosol]. O2 transport  diffusion, no gene assigned.
- Farnesyl diphosphate + 8 Isopentenyl diphosphate -> 8 Diphosphate + Undecaprenyl diphosphate in the cytosol. Undecaprenyl diphosphate synthase (EC 2.5.1, 2.5.1.31, 2.5.1.), no gene assigned.
- 4-(cytidine 5'-diphospho)-2-C-methyl-D-erythritol + ATP C10H12N5O13P3 -> 2-phospho-4-(cytidine 5'-diphospho)-2-C-methyl-D-erythritol + ADP C10H12N5O10P2 + H+ in the cytosol. 4-(cytidine 5'-diphospho)-2-C-methyl-D-erythritol kinase (EC 2.7.1.148), no gene assigned.
- Isopentenyl diphosphate -> Dimethylallyl diphosphate in the cytosol. Isopentenyl-diphosphate D-isomerase (EC 5.3.3.2), no gene assigned.
- 1-hydroxy-2-methyl-2-(E)-butenyl 4-diphosphate + H+ + NADH -> Dimethylallyl diphosphate + H2O + NAD+ in the cytosol. 1-hydroxy-2-methyl-2-(E)-butenyl 4-diphosphate reductase (dmpp) (EC 1.17.1.2), no gene assigned.
- ADP C10H12N5O10P2 [cytosol] + 4 H+ [extracellular space] + Phosphate [cytosol] <-> ATP C10H12N5O13P3 [cytosol] + H2O [cytosol] + 3 H+ [cytosol]. ATP synthase (four protons for one ATP) (EC 3.6.3.14), no gene assigned.
- 1-Pyrroline-5-carboxylate + 2 H2O + NADP+ -> L-Glutamate + H+ + NADH in the cytosol. PYR5CD2, no gene assigned.
- L-Arabinose [extracellular space] -> L-Arabinose [cytosol]. L arabinoase extracellular transport, no gene assigned.
- ATP C10H12N5O13P3 [cytosol] + D-Galactose [extracellular space] + H2O [cytosol] -> ADP C10H12N5O10P2 [cytosol] + D-Galactose [cytosol] + H+ [cytosol] + Phosphate [cytosol]. D-galactose transport via ABC system (EC 3.6.3.17), no gene assigned.
- ATP C10H12N5O13P3 [cytosol] + H2O [cytosol] + D-Mannose [extracellular space] -> ADP C10H12N5O10P2 [cytosol] + H+ [cytosol] + D-Mannose [cytosol] + Phosphate [cytosol]. Mannose transport via ABC transporter, no gene assigned.
- Glycerol [cytosol] -> Glycerol [extracellular space]. Glycerol transport via channel, no gene assigned.
- D-Xylose [extracellular space] -> D-Xylose [cytosol]. D xylose reversible transport, no gene assigned.
- ATP C10H12N5O13P3 [cytosol] + H2O [cytosol] + D-Ribose [extracellular space] -> ADP C10H12N5O10P2 [cytosol] + H+ [cytosol] + Phosphate [cytosol] + D-Ribose [cytosol]. D-ribose transport via ABC system (EC 3.6.3.17), no gene assigned.
- ATP C10H12N5O13P3 [cytosol] + H2O [cytosol] + L-Rhamnose [extracellular space] -> ADP C10H12N5O10P2 [cytosol] + H+ [cytosol] + Phosphate [cytosol] + L-Rhamnose [cytosol]. L-rhamnose transport (ATP-dependent), no gene assigned.
- D-Aspartate [cytosol] -> D-Aspartate [extracellular space]. D-aspartate transport, extracellular, no gene assigned.
- ATP C10H12N5O13P3 [cytosol] + H2O [cytosol] + Maltotriose C18H32O16 [extracellular space] -> ADP C10H12N5O10P2 [cytosol] + H+ [cytosol] + Maltotriose C18H32O16 [cytosol] + Phosphate [cytosol]. Maltotriose transport via ABC system (EC 3.6.3), no gene assigned.
- ATP C10H12N5O13P3 [cytosol] + H2O [cytosol] + Myo-Inositol [extracellular space] -> ADP C10H12N5O10P2 [cytosol] + H+ [cytosol] + Myo-Inositol [cytosol] + Phosphate [cytosol]. Inositol transport in via ABC transport, no gene assigned.
- H+ [extracellular space] + Propionate (n-C3:0) [extracellular space] -> H+ [cytosol] + Propionate (n-C3:0) [cytosol]. Propionate transport inout via proton symport, no gene assigned.
- H+ [extracellular space] + D-Malate [extracellular space] -> H+ [cytosol] + D-Malate [cytosol]. D malate transport in via proton symport, no gene assigned.
- H+ [extracellular space] + Pyruvate [extracellular space] -> H+ [cytosol] + Pyruvate [cytosol]. Pyruvate transport in via proton symport, no gene assigned.
- L-Lactate [extracellular space] <-> L-Lactate [cytosol]. LACLt2, encoded by ABAYE3799.
- 2-Oxobutanoate [extracellular space] <-> 2-Oxobutanoate [cytosol]. 2-Oxobutanoate transport (transport mechanism unknown - evidence from biolog data), no gene assigned.
- 2-Oxobutanoate + CoA -> Formate + Propanoyl-CoA in the cytosol. 2-Oxobutanoate formate lyase (EC 2.3.1, 2.3.1.54), no gene assigned.
- ATP C10H12N5O13P3 + Formate + N1-(5-Phospho-D-ribosyl)glycinamide -> ADP C10H12N5O10P2 + N2-Formyl-N1-(5-phospho-D-ribosyl)glycinamide + H+ + Phosphate in the cytosol. GAR transformylase-T (EC 2.1.2, 2.1.2.-), encoded by ABAYE2179.
- N2-Formyl-N1-(5-phospho-D-ribosyl)glycinamide + 3 H+ + 5,6,7,8-Tetrahydrofolate -> N1-(5-Phospho-D-ribosyl)glycinamide + H2O + 5,10-Methenyltetrahydrofolate in the cytosol. FGFT, encoded by ABAYE0888 or ABAYE2179.
- Adenosine + Phosphate <-> Adenine + Alpha-D-Ribose 1-phosphate in the cytosol. Purine-nucleoside phosphorylase (Adenosine) (EC 2.4.2.1), encoded by ABAYE0062.
- Glycine + H2O + O2 -> Glyoxylate + Hydrogen peroxide + Ammonium in the cytosol. Glycine oxidase (EC 1.4.3.19, 1.4.3.3), encoded by ABAYE2910.
- 2 Hydrogen peroxide -> 2 H2O + 2 O2 in the cytosol. HPOXR, no gene assigned.
- 2-Methylcitrate -> Methylisocitrate in the cytosol. Methyl cis aconitase, no gene assigned.
- H+ + Malonyl CoA C24H33N7O19P3S + NADPH -> 3-oxopropionyl-CoA + H2O + NADP+ in the cytosol. 3-oxopropionyl-CoA:NAD+ oxidoreductase, no gene assigned.
- 3-oxopropionyl-CoA + H+ + NADPH -> 3-Hydroxypropionyl-CoA + NADP+ in the cytosol. 3-hydroxypropionyl-CoA:NADP+ oxidoreductase (EC 1.1.1.-), no gene assigned.
- Citrate -> Acetate + Oxaloacetate in the cytosol. Citrate lyase (EC 4.1.3.6), no gene assigned.
- D-Glucose + NADP+ -> D-Gluconate + NADPH in the cytosol. GLCD, encoded by ABAYE0351.
- Phosphoenolpyruvate [cytosol] + D-Xylose [extracellular space] -> Pyruvate [cytosol] + D-Xylulose 5-phosphate [cytosol]. ARApts, no gene assigned.
- D-Xylose [extracellular space] -> D-Xylulose 5-phosphate [cytosol]. XYLpts, no gene assigned.
- Nitrite [extracellular space] -> Nitrite [cytosol]. Nitrite transport, extracellular, encoded by ABAYE1150 or ABAYE1725 or ABAYE1768 or ABAYE1785.
- 4.4 ATP C10H12N5O13P3 + 0.987 DATP C10H12N5O12P3 + 0.631 DCTP C9H12N3O13P3 + 0.631 DGTP C10H12N5O13P3 + 0.987 DTTP C10H13N2O14P3 -> 4.4 ADP C10H12N5O10P2 + 4.4 Phosphate + 3.237 Diphosphate in the cytosol. DNA, no gene assigned.
- ->. Dna sink transport reaction, no gene assigned.
- 2.045 ATP C10H12N5O13P3 + 0.686 CTP C9H12N3O14P3 + 0.92 GTP C10H12N5O14P3 + 0.689 UTP C9H11N2O15P3 -> 1.25 ADP C10H12N5O10P2 + 1.25 Phosphate + 3.091 Diphosphate + RNA c in the cytosol. RNA, no gene assigned.
- 0.163 CoA + 0.159 FAD + 0.274 FMN C17H19N4O9P + 0.405 Menaquinone 8 + 0.188 NAD+ + 0.168 NADP+ + 0.739 Pyridoxine + 0.281 5,6,7,8-Tetrahydrofolate -> Cav c in the cytosol. CAV, no gene assigned.
- 0.12 2-Acyl-sn-glycero-3-phosphoethanolamine (n-C16:0) + 0.168 Cardiolipin (tetrahexadecanoyl, n-C16:0) + 0.548 Phosphatidylethanolamine (dihexadecanoyl, n-C16:0) + 0.302 Phosphatidylglycerol (dihexadecanoyl, n-C16:0) -> Phospholipid c in the cytosol. PHOSPHOLIPID, no gene assigned.
- 0.157 Beta hydroxy dodecanoic acid + 0.058 Decanoyl acyl carrier protein + 0.185 Dodecanoyl-ACP + 0.067 Heptadecanoyl-ACP + 0.06 Heptadecenoyl-ACP + 1.082 Hexanoyl acyl carrier protein + 0.74 Hexadecenoyl-ACP + 0.032 Octanoyl acyl carrier protein + 1.443 Octadecenoyl-ACP + 0.012 Pentadecanoyl-ACP + 0.013 Tetradecanoyl-ACP -> 3.692 Acyl carrier protein + Lipids c in the cytosol. LIPIDS, no gene assigned.
- 0.079 Beta hydroxy dodecanoic acid + 0.071 Beta hydroxy tetradecanoic acid + 0.037 Dodecanoyl-ACP + 0.018 DTDP-L-rhamnose + 0.821 D-Glucose + 0.014 Hexanoyl acyl carrier protein + 0.182 3-Deoxy-D-manno-2-octulosonate + 0.009 Octanoyl acyl carrier protein + 0.008 Octadecenoyl-ACP + 0.255 UDP N acetyl D galactosamine C17H25N3O17P2 + 0.365 UDP-N-acetyl-D-glucosamine + 0.656 UDPgalactose -> 0.068 Acyl carrier protein + 0.068 DTDP C10H13N2O11P2 + Lps c + 1.276 UDP C9H11N2O12P2 in the cytosol. LPS_1, no gene assigned.
- S-Adenosyl-L-homocysteine + H+ + 5 Methyltetrahydropteroyltri L glutamate C25H36N8O12 -> S-Adenosyl-L-methionine + Tetrahydropteroyltri L glutamate C24H34N8O12 in the cytosol. 5-methyltetrahydropteroyltriglutamate methyltransferase, no gene assigned.
- 2-Octaprenyl-3-methyl-6-methoxy- 1,4-benzoquinol + S-Adenosyl-L-methionine <-> S-Adenosyl-L-homocysteine + H+ + Ubiquinone-8 in the cytosol. ABAH, encoded by ABAYE3834.
- S-Adenosyl-L-methionine + L-Homocysteine -> S-Adenosyl-L-homocysteine + H+ + L-Methionine in the cytosol. Homocysteine S-methyltransferase (EC 2.1.1, 2.1.1.10), encoded by ABAYE2871.